Oscillatoria-nigro-viridis (paromita98/RECONSTRUCTION-OF-GENOME-SCALE-METABOLIC-MODEL): thyroid hormone metabolism II (via conjugation and/or degradation)
Organism: an organism or community that the file does not name
21 reactions and 2 genes.

reaction | equation | compartment | EC | gene rule | PMID
rxn01697_c0: UDPglucuronate beta-D-glucuronosyltransferase(acceptor-unspecific) | UDPglucuronate + Estrone <-> UDP + Estrone glucuronide | cytosol | 2.4.1.17 | NC_019729_1_7167928_7169202 or NC_019729_1_7169350_7170624 | -
rxn01721_c0: UDPglucuronate beta-D-glucuronosyltransferase(acceptor-unspecific) | 2 H+ + 2 UDPglucuronate + Bilirubin -> 2 UDP + Bilirubin-bisglucuronoside | cytosol | 2.4.1.17 | NC_019729_1_7167928_7169202 or NC_019729_1_7169350_7170624 | -
rxn01795_c0: UDPglucuronate beta-D-glucuronosyltransferase(acceptor-unspecific) | UDPglucuronate + Androsterone <-> UDP + Androsterone glucuronide | cytosol | 2.4.1.17 | NC_019729_1_7167928_7169202 or NC_019729_1_7169350_7170624 | -
rxn01812_c0: 17beta-hydroxysteroid UDP-glucuronosyltransferase | UDPglucuronate + Testosterone <-> UDP + Testosterone glucuronide | cytosol | 2.4.1.17 | NC_019729_1_7167928_7169202 or NC_019729_1_7169350_7170624 | -
rxn02078_c0: rxn02078 | H+ + UDPglucuronate + Tretin M -> UDP + Retinoyl glucuronide | cytosol | 2.4.1.17 | NC_019729_1_7167928_7169202 or NC_019729_1_7169350_7170624 | -
rxn02217_c0: UDPglucuronate beta-D-glucuronosyltransferase(acceptor-unspecific) | UDPglucuronate + Estradiol <-> UDP + Estradiol-17beta 3-glucuronide | cytosol | 2.4.1.17 | NC_019729_1_7167928_7169202 or NC_019729_1_7169350_7170624 | -
rxn03024_c0: UDPglucuronate beta-D-glucuronosyltransferase(acceptor-unspecific) | UDPglucuronate + Etiocholan-3alpha-ol-17-one <-> UDP + Etiocholan-3alpha-ol-17-one 3-glucuronide | cytosol | 2.4.1.17 | NC_019729_1_7167928_7169202 or NC_019729_1_7169350_7170624 | -
rxn03025_c0: UDPglucuronate beta-D-glucuronosyltransferase(acceptor-unspecific) | UDPglucuronate + 2-Methoxyestrone <-> UDP + 2-Methoxyestrone 3-glucuronide | cytosol | 2.4.1.17 | NC_019729_1_7167928_7169202 or NC_019729_1_7169350_7170624 | -
rxn03026_c0: UDPglucuronate beta-D-glucuronosyltransferase(acceptor-unspecific) | UDPglucuronate + 2-Methoxyestradiol-17beta <-> UDP + 2-Methoxy-estradiol-17beta 3-glucuronide | cytosol | 2.4.1.17 | NC_019729_1_7167928_7169202 or NC_019729_1_7169350_7170624 | -
rxn03202_c0: UDPglucuronate beta-D-glucuronosyltransferase(acceptor-unspecific) | UDPglucuronate + Estriol <-> UDP + 16-Glucuronide-estriol | cytosol | 2.4.1.17 | NC_019729_1_7167928_7169202 or NC_019729_1_7169350_7170624 | -
rxn04909_c0: UDP-glucuronate beta-D-glucuronosyltransferase | UDPglucuronate + Trichloroethanol <-> UDP + Urochloralic acid | cytosol | 2.4.1.17 | NC_019729_1_7167928_7169202 or NC_019729_1_7169350_7170624 | -
rxn05946_c0: 3'-Phosphoadenylylsulfate:phenol sulfotransferase | 3-phosphoadenylylsulfate + Phenol -> H+ + Adenosine 3-5-bisphosphate + Arylsulfate | cytosol | 2.8.2.1 | - | -
rxn11787_c0: rxn11787 | UDPglucuronate + SN-38 <-> UDP + SN-38G | cytosol | 2.4.1.17 | NC_019729_1_7167928_7169202 or NC_019729_1_7169350_7170624 | -
rxn11789_c0: rxn11789 | UDPglucuronate + Codeine <-> UDP + Codeine-6-glucuronide | cytosol | 2.4.1.17 | NC_019729_1_7167928_7169202 or NC_019729_1_7169350_7170624 | -
rxn11790_c0: rxn11790 | UDPglucuronate + Morphine <-> UDP + Morphine-3-glucuronide | cytosol | 2.4.1.17 | NC_019729_1_7167928_7169202 or NC_019729_1_7169350_7170624 | -
rxn11791_c0: rxn11791 | UDPglucuronate + Morphine <-> UDP + Morphine-6-glucuronide | cytosol | 2.4.1.17 | NC_019729_1_7167928_7169202 or NC_019729_1_7169350_7170624 | -
rxn14014_c0: UDPglucuronate beta-D-glucuronosyltransferase (acceptor-unspecific) | UDPglucuronate + ROH <-> UDP + Glucuronide | cytosol | 2.4.1.17 | NC_019729_1_7167928_7169202 or NC_019729_1_7169350_7170624 | -
rxn14144_c0: UDP-glucuronate glucuronohydrolase | H2O + UDPglucuronate -> UDP + Glucuronate | cytosol | 2.4.1.17 | NC_019729_1_7167928_7169202 or NC_019729_1_7169350_7170624 | -
rxn15770_c0: UDP-glucuronate glucuronohydrolase | H2O + UDPglucuronate -> UDP + beta-D-Glucuronic acid | cytosol | 2.4.1.17 | NC_019729_1_7167928_7169202 or NC_019729_1_7169350_7170624 | -
rxn16263_c0: R09426 | UDPglucuronate + 4-(Methylnitrosamino)-1-(3-pyridyl)-1-butanol <-> UDP + 4-(Methylnitrosamino)-1-(3-pyridyl)-1-butanol glucuronide | cytosol | 2.4.1.17 | NC_019729_1_7167928_7169202 or NC_019729_1_7169350_7170624 | -
rxn16264_c0: R09427 | H+ + UDPglucuronate + 4-(Methylnitrosamino)-1-(3-pyridyl)-1-butanol <-> UDP + NNAL-N-glucuronide | cytosol | 2.4.1.17 | NC_019729_1_7167928_7169202 or NC_019729_1_7169350_7170624 | -

Genes: NC_019729_1_7167928_7169202, NC_019729_1_7169350_7170624